One subsystem of AGORA2 Staphylococcus aureus subsp aureus ECT R 2, a genome-scale metabolic model of Staphylococcus aureus subsp aureus ECT R 2, version 2.01: 3 reactions and 8 genes.

reaction | equation | compartment | EC | gene rule | PMID
Superoxide Dismutase | 2 H+ + 2 superoxide → Hydrogen peroxide + O2 | cytosol | 1.15.1.1 | (ECTR2_RS00480 or ECTR2_RS07460) or (ECTR2_RS00480 or ECTR2_RS07460) | -
hydrogen peroxide reductase (thioredoxin) | Hydrogen peroxide + Reduced thioredoxin → 2 H2O + Oxidized thioredoxin | cytosol | 1.11.1.7 | ECTR2_RS05275 or ECTR2_RS12765 or ECTR2_RS04015 or ECTR2_RS04050 or ECTR2_RS09600 | -
Hydrogen-Peroxide:Hydrogen-Peroxide Oxidoreductase Ec:1.11.1.6 | 2 Hydrogen peroxide → 2 H2O + O2 | cytosol | 1.11.1.6 | ECTR2_RS06305 | -

Subsystem: ROS detoxification